Pathway: Biosynthesis of secondary metabolites - Rouxiella chamberiensis (part 3 of 3)
KEGG pathway rcb01110
Organism: Rouxiella chamberiensis (Prokaryotes > Bacteria > Enterobacteria > Rouxiella)
Genes are placed on KEGG's reference pathway by orthology. The organism may not use every step.

## Further reactions
L-Glutamate 5-semialdehyde <=> L-Glutamyl 5-phosphate. L-Glutamate 5-semialdehyde + Orthophosphate + NADP+ <=> L-Glutamyl 5-phosphate + NADPH + H+ (R03313, EC 1.2.1.41). Catalysed by glutamate-5-semialdehyde dehydrogenase: proA (O1V66_00270).
N-Acetyl-L-glutamate 5-semialdehyde <=> N-Acetyl-L-glutamate 5-phosphate. N-Acetyl-L-glutamate 5-semialdehyde + Orthophosphate + NADP+ <=> N-Acetyl-L-glutamate 5-phosphate + NADPH + H+ (R03443, EC 1.2.1.38). Catalysed by N-acetyl-gamma-glutamyl-phosphate reductase: argC (O1V66_16605).
S-Adenosylmethioninamine + Putrescine <=> Spermidine. S-Adenosylmethioninamine + Putrescine <=> 5'-Methylthioadenosine + Spermidine (R01920, EC 2.5.1.16). Catalysed by spermidine synthase: speE (O1V66_14220).
L-Ornithine <=> L-Proline. L-Ornithine <=> L-Proline + Ammonia (R00671, EC 4.3.1.12). Catalysed by ornithine cyclodeaminase: O1V66_04900.
sn-Glycerol 3-phosphate <=> Glycerone phosphate. sn-Glycerol 3-phosphate + NAD+ <=> Glycerone phosphate + NADH + H+ (R00842, EC 1.1.1.94). Catalysed by glycerol-3-phosphate dehydrogenase (NAD(P)+): gpsA (O1V66_16745).
sn-Glycerol 3-phosphate <=> Glycerone phosphate. sn-Glycerol 3-phosphate + NADP+ <=> Glycerone phosphate + NADPH + H+ (R00844, EC 1.1.1.94). Catalysed by glycerol-3-phosphate dehydrogenase (NAD(P)+): gpsA.
sn-Glycerol 3-phosphate <=> Glycerone phosphate. sn-Glycerol 3-phosphate + FAD <=> Glycerone phosphate + FADH2 (R00848, EC 1.1.5.3). Catalysed by glycerol-3-phosphate dehydrogenase: O1V66_03850.
sn-Glycerol 3-phosphate <=> 1-Acyl-sn-glycerol 3-phosphate. sn-Glycerol 3-phosphate + Acyl-CoA <=> 1-Acyl-sn-glycerol 3-phosphate + CoA (R00851, EC 2.3.1.15). Catalysed by glycerol-3-phosphate O-acyltransferase: plsB (O1V66_15670).
sn-Glycerol 3-phosphate <=> 1-Acyl-sn-glycerol 3-phosphate. Acyl phosphate + sn-Glycerol 3-phosphate <=> 1-Acyl-sn-glycerol 3-phosphate + Orthophosphate (R12241, EC 2.3.1.275). Catalysed by acyl phosphate:glycerol-3-phosphate acyltransferase: plsY (O1V66_20215).
D-Ribulose 5-phosphate <=> D-Xylulose 5-phosphate (R01529, EC 5.1.3.1). Catalysed by ribulose-phosphate 3-epimerase: rpe (O1V66_18705).
2-Polyprenyl-6-methoxyphenol <=> 2-Polyprenyl-6-methoxy-1,4-benzoquinone. 2-Polyprenyl-6-methoxyphenol + Oxygen <=> 2-Polyprenyl-6-methoxy-1,4-benzoquinone + H2O (R08773, EC 1.14.13.-). Catalysed by 2-octaprenyl-6-methoxyphenol hydroxylase: ubiH.
2-Polyprenyl-6-methoxy-1,4-benzoquinone <=> 2-Polyprenyl-3-methyl-6-methoxy-1,4-benzoquinone. 2-Polyprenyl-6-methoxy-1,4-benzoquinone + S-Adenosyl-L-methionine <=> 2-Polyprenyl-3-methyl-6-methoxy-1,4-benzoquinone + S-Adenosyl-L-homocysteine (R08774). Catalysed by demethylmenaquinone methyltransferase / 2-methoxy-6-polyprenyl-1,4-benzoquinol methylase: ubiE.
2-Polyprenyl-3-methyl-6-methoxy-1,4-benzoquinone <=> 2-Polyprenyl-3-methyl-5-hydroxy-6-methoxy-1,4-benzoquinone. 2-Polyprenyl-3-methyl-6-methoxy-1,4-benzoquinone + Reduced acceptor + Oxygen <=> 2-Polyprenyl-3-methyl-5-hydroxy-6-methoxy-1,4-benzoquinone + Acceptor + H2O (R08775, EC 1.14.13.-). Catalysed by 3-demethoxyubiquinol 3-hydroxylase: ubiF.
D-Fructose 6-phosphate <=> D-Fructose 1,6-bisphosphate. ATP + D-Fructose 6-phosphate <=> ADP + D-Fructose 1,6-bisphosphate (R00756, EC 2.7.1.11). Catalysed by 6-phosphofructokinase 1: pfkA (O1V66_16715).
D-Glyceraldehyde 3-phosphate <=> Glycerone phosphate (R01015, EC 5.3.1.1). Catalysed by triosephosphate isomerase (TIM): O1V66_01095, tpiA (O1V66_16705).
D-Glyceraldehyde 3-phosphate <=> 3-Phospho-D-glyceroyl phosphate. D-Glyceraldehyde 3-phosphate + Orthophosphate + NAD+ <=> 3-Phospho-D-glyceroyl phosphate + NADH + H+ (R01061, EC 1.2.1.12). Catalysed by glyceraldehyde 3-phosphate dehydrogenase (phosphorylating): gapA (O1V66_05565).
D-Glyceraldehyde 3-phosphate + D-Fructose 6-phosphate <=> D-Erythrose 4-phosphate + D-Xylulose 5-phosphate. D-Fructose 6-phosphate + D-Glyceraldehyde 3-phosphate <=> D-Erythrose 4-phosphate + D-Xylulose 5-phosphate (R01067, EC 2.2.1.1). Catalysed by transketolase: tkt (O1V66_01070), O1V66_07745, O1V66_07750, O1V66_07995, O1V66_08000, tkt (O1V66_20745).
D-Glyceraldehyde 3-phosphate + Sedoheptulose 7-phosphate <=> D-Xylulose 5-phosphate + D-Ribose 5-phosphate. Sedoheptulose 7-phosphate + D-Glyceraldehyde 3-phosphate <=> D-Ribose 5-phosphate + D-Xylulose 5-phosphate (R01641, EC 2.2.1.1). Catalysed by transketolase: tkt, O1V66_07745, O1V66_07750, O1V66_07995, O1V66_08000.
D-Ribose 5-phosphate <=> 5-Phospho-alpha-D-ribose 1-diphosphate. ATP + D-Ribose 5-phosphate <=> AMP + 5-Phospho-alpha-D-ribose 1-diphosphate (R01049, EC 2.7.6.1). Catalysed by ribose-phosphate pyrophosphokinase: O1V66_04100.
D-Ribose 5-phosphate <=> D-Ribulose 5-phosphate (R01056, EC 5.3.1.6). Catalysed by ribose 5-phosphate isomerase A: rpiA (O1V66_20810); ribose 5-phosphate isomerase B: rpiB (O1V66_01080).
D-Glyceraldehyde 3-phosphate + Sedoheptulose 7-phosphate <=> D-Erythrose 4-phosphate + D-Fructose 6-phosphate. Sedoheptulose 7-phosphate + D-Glyceraldehyde 3-phosphate <=> D-Erythrose 4-phosphate + D-Fructose 6-phosphate (R08575, EC 2.2.1.2). Catalysed by transaldolase: tal (O1V66_01075), tal (O1V66_14665).
D-Fructose 6-phosphate <=> D-Fructose 1,6-bisphosphate. D-Fructose 1,6-bisphosphate + H2O <=> D-Fructose 6-phosphate + Orthophosphate (R00762, EC 3.1.3.11). Catalysed by fructose-1,6-bisphosphatase II: glpX (O1V66_16690); fructose-1,6-bisphosphatase I: fbp (O1V66_19505).
2-Oxoadipate <=> Glutaryl-CoA. 2-Oxoadipate + CoA + NAD+ <=> Glutaryl-CoA + CO2 + NADH + H+ (R01933, EC 1.2.1.-). Catalysed by dihydrolipoyl dehydrogenase: lpdA.
Indole <=> L-Tryptophan. L-Serine + Indole <=> L-Tryptophan + H2O (R00674, EC 4.2.1.20). Catalysed by tryptophan synthase alpha chain: trpA; tryptophan synthase beta chain: trpB.
S-Adenosyl-L-methionine <=> S-Adenosylmethioninamine. S-Adenosyl-L-methionine + H+ <=> S-Adenosylmethioninamine + CO2 (R00178, EC 4.1.1.50). Catalysed by S-adenosylmethionine decarboxylase: speD (O1V66_14225).
Shikimate <=> 3-Dehydroshikimate. Shikimate + PQQ <=> 3-Dehydroshikimate + PQQH2 (R02415, EC 1.1.5.8). Catalysed by quinate dehydrogenase (quinone): O1V66_03870.
L-Arginine <=> Agmatine. L-Arginine <=> Agmatine + CO2 (R00566, EC 4.1.1.19). Catalysed by arginine decarboxylase: O1V66_08860; arginine decarboxylase: speA (O1V66_20735).
Agmatine <=> Putrescine. Agmatine + H2O <=> Putrescine + Urea (R01157, EC 3.5.3.11). Catalysed by agmatinase: speB (O1V66_03070), speB (O1V66_20740).
Prephenate <=> 3-(4-Hydroxyphenyl)pyruvate. Prephenate + NAD+ <=> 3-(4-Hydroxyphenyl)pyruvate + CO2 + NADH + H+ (R01728, EC 1.3.1.12). Catalysed by chorismate mutase / prephenate dehydrogenase: tyrA.
Isocitrate <=> 2-Oxoglutarate. Isocitrate + NAD+ <=> 2-Oxoglutarate + CO2 + NADH + H+ (R00709, EC 1.1.1.41). Catalysed by isocitrate dehydrogenase (NAD+): O1V66_08430.
Isocitrate <=> Oxalosuccinate. Isocitrate + NADP+ <=> Oxalosuccinate + NADPH + H+ (R01899, EC 1.1.1.42). Catalysed by isocitrate dehydrogenase: icd (O1V66_10335).
Oxalosuccinate <=> 2-Oxoglutarate. Oxalosuccinate <=> 2-Oxoglutarate + CO2 (R00268, EC 1.1.1.42). Catalysed by isocitrate dehydrogenase: icd.
(S)-Malate <=> Oxaloacetate. (S)-Malate + Quinone <=> Oxaloacetate + Hydroquinone (R00361, EC 1.1.5.4). Catalysed by malate dehydrogenase (quinone): mqo (O1V66_02575).
(S)-Malate <=> Fumarate. (S)-Malate <=> Fumarate + H2O (R01082, EC 4.2.1.2). Catalysed by fumarate hydratase, class II: fumC (O1V66_06755).
alpha-D-Glucose 6-phosphate <=> beta-D-Glucose 6-phosphate (R02739, EC 5.1.3.15, 5.3.1.9). Catalysed by glucose-6-phosphate 1-epimerase: O1V66_05560; glucose-6-phosphate isomerase: pgi (O1V66_15695).
beta-D-Glucose 6-phosphate <=> D-Glucono-1,5-lactone 6-phosphate. beta-D-Glucose 6-phosphate + NADP+ <=> D-Glucono-1,5-lactone 6-phosphate + NADPH + H+ (R02736, EC 1.1.1.363, 1.1.1.49). Catalysed by glucose-6-phosphate 1-dehydrogenase: zwf (O1V66_04600).
D-Glucono-1,5-lactone 6-phosphate <=> 6-Phospho-D-gluconate. D-Glucono-1,5-lactone 6-phosphate + H2O <=> 6-Phospho-D-gluconate (R02035, EC 3.1.1.31). Catalysed by 6-phosphogluconolactonase: pgl (O1V66_04605); 6-phosphogluconolactonase: O1V66_05605, pgl (O1V66_11940).
6-Phospho-D-gluconate <=> D-Ribulose 5-phosphate. 6-Phospho-D-gluconate + NADP+ <=> D-Ribulose 5-phosphate + CO2 + NADPH + H+ (R01528, EC 1.1.1.44). Catalysed by 6-phosphogluconate dehydrogenase: gndA (O1V66_05925).
6-Phospho-D-gluconate <=> D-Ribulose 5-phosphate. 6-Phospho-D-gluconate + NAD+ <=> D-Ribulose 5-phosphate + CO2 + NADH + H+ (R10221, EC 1.1.1.343). Catalysed by 6-phosphogluconate dehydrogenase: gndA.
beta-D-Glucose 6-phosphate <=> D-Glucono-1,5-lactone 6-phosphate. beta-D-Glucose 6-phosphate + NAD+ <=> D-Glucono-1,5-lactone 6-phosphate + NADH + H+ (R10907, EC 1.1.1.363). Catalysed by glucose-6-phosphate 1-dehydrogenase: zwf.
alpha-D-Glucose 6-phosphate <=> beta-D-Fructose 6-phosphate (R02740, EC 5.3.1.9). Catalysed by glucose-6-phosphate isomerase: pgi.
alpha-D-Glucose 6-phosphate <=> D-Fructose 6-phosphate (R13199, EC 5.3.1.9). Catalysed by glucose-6-phosphate isomerase: pgi.
D-Glucose 6-phosphate <=> D-Glucose. ATP + D-Glucose <=> ADP + D-Glucose 6-phosphate (R00299, EC 2.7.1.2). Catalysed by glucokinase: glk (O1V66_01375).
D-Glucose <=> D-Glucono-1,5-lactone. D-Glucose + Quinone <=> D-Glucono-1,5-lactone + Hydroquinone (R00305, EC 1.1.5.9). Catalysed by glucose dehydrogenase: O1V66_02590, O1V66_06435, O1V66_07240.
D-Gluconic acid <=> 6-Phospho-D-gluconate. ATP + D-Gluconic acid <=> ADP + 6-Phospho-D-gluconate (R01737, EC 2.7.1.12). Catalysed by gluconokinase: O1V66_18440.
D-Glucose <=> D-Glucono-1,5-lactone. D-Glucose + Ubiquinone <=> D-Glucono-1,5-lactone + Ubiquinol (R06620, EC 1.1.5.2). Catalysed by quinoprotein glucose dehydrogenase: O1V66_12555.
D-Glucose 6-phosphate <=> D-Fructose 6-phosphate (R00771, EC 5.3.1.9). Catalysed by glucose-6-phosphate isomerase: pgi.
1D-myo-Inositol 3-phosphate <=> myo-Inositol. 1D-myo-Inositol 3-phosphate + H2O <=> myo-Inositol + Orthophosphate (R01187, EC 3.1.3.25). Catalysed by myo-inositol-1(or 4)-monophosphatase: suhB (O1V66_00630), O1V66_15475.
myo-Inositol <=> 2,4,6/3,5-Pentahydroxycyclohexanone. myo-Inositol + NAD+ <=> 2,4,6/3,5-Pentahydroxycyclohexanone + NADH + H+ (R01183, EC 1.1.1.18). Catalysed by myo-inositol 2-dehydrogenase / D-chiro-inositol 1-dehydrogenase: iolG (O1V66_06425).
Starch <=> D-Glucose 1-phosphate. Starch + Orthophosphate <=> Amylose + D-Glucose 1-phosphate (R02111, EC 2.4.1.1). Catalysed by glycogen phosphorylase: glgP (O1V66_18530), malP (O1V66_18555); 4-alpha-glucanotransferase: malQ (O1V66_18560).
Starch <=> Maltose + Dextrin. Starch <=> Dextrin + Maltose (R02112, EC 3.2.1.1). Catalysed by alpha-amylase: amyA (O1V66_08295).
Maltodextrin <=> Maltose. Maltodextrin + H2O <=> Maltose (R11262, EC 3.2.1.1). Catalysed by alpha-amylase: amyA.
L-Homoserine <=> O-Succinyl-L-homoserine. Succinyl-CoA + L-Homoserine <=> CoA + O-Succinyl-L-homoserine (R01777, EC 2.3.1.46). Catalysed by homoserine O-succinyltransferase/O-acetyltransferase: metA (O1V66_15755).
O-Succinyl-L-homoserine <=> Succinate + L-Cystathionine. O-Succinyl-L-homoserine + L-Cysteine <=> L-Cystathionine + Succinate (R03260, EC 2.5.1.48). Catalysed by cystathionine gamma-synthase: metB (O1V66_16630).
Succinate <=> Succinyl-CoA. ATP + Succinate + CoA <=> ADP + Orthophosphate + Succinyl-CoA (R00405, EC 6.2.1.5). Catalysed by succinyl-CoA synthetase alpha subunit: sucD (O1V66_12115); succinyl-CoA synthetase beta subunit: sucC (O1V66_12120).
Succinate <=> Fumarate. Quinone + Succinate <=> Hydroquinone + Fumarate (R02164, EC 1.3.5.1). Catalysed by succinate dehydrogenase flavoprotein subunit: sdhA (O1V66_12140); succinate dehydrogenase iron-sulfur subunit: O1V66_12135; succinate dehydrogenase cytochrome b subunit: sdhC (O1V66_12150); succinate dehydrogenase membrane anchor subunit: sdhD (O1V66_12145).
L-Threonine <=> Glycine. L-Threonine <=> Glycine + Acetaldehyde (R00751, EC 4.1.2.48). Catalysed by threonine aldolase: ltaE (O1V66_11330).
Links Echinenone and 3'-Hydroxyechinenone. Echinenone + 2 Reduced ferredoxin + H+ + Oxygen <=> 3'-Hydroxyechinenone + 2 Oxidized ferredoxin + H2O (R07561, EC 1.14.15.24). Catalysed by beta-carotene 3-hydroxylase: O1V66_03955.
Links 3'-Hydroxyechinenone and Adonixanthin. 3'-Hydroxyechinenone + 2 Reduced ferredoxin + H+ + Oxygen <=> Adonixanthin + 2 Oxidized ferredoxin + H2O (R07569, EC 1.14.15.24). Catalysed by beta-carotene 3-hydroxylase: O1V66_03955.
Echinenone <=> 3-Hydroxyechinenone. Echinenone + 2 Reduced ferredoxin + H+ + Oxygen <=> 3-Hydroxyechinenone + 2 Oxidized ferredoxin + H2O (R07562, EC 1.14.15.24). Catalysed by beta-carotene 3-hydroxylase: O1V66_03955.
3-Hydroxyechinenone <=> Adonixanthin. 3-Hydroxyechinenone + 2 Reduced ferredoxin + H+ + Oxygen <=> Adonixanthin + 2 Oxidized ferredoxin + H2O (R07570, EC 1.14.15.24). Catalysed by beta-carotene 3-hydroxylase: O1V66_03955.
Zeaxanthin <=> Zeaxanthin diglucoside. Zeaxanthin + 2 UDP-glucose <=> Zeaxanthin diglucoside + 2 UDP (R07574, EC 2.4.1.276). Catalysed by zeaxanthin glucosyltransferase: O1V66_03975.
Fe-coproporphyrin III <=> Coproporphyrin III. Fe-coproporphyrin III + 2 H+ <=> Coproporphyrin III + Fe2+ (R11329, EC 4.99.1.9). Catalysed by protoporphyrin/coproporphyrin ferrochelatase: hemH.
Aminofructose 6-phosphate <=> Iminoerythrose 4-phosphate. Aminofructose 6-phosphate + D-Ribose 5-phosphate <=> Iminoerythrose 4-phosphate + Sedoheptulose 7-phosphate (R06590, EC 2.2.1.1). Catalysed by transketolase: tkt, O1V66_07745, O1V66_07750, O1V66_07995, O1V66_08000.
AMP <=> ADP. ATP + AMP <=> 2 ADP (R00127, EC 2.7.4.3). Catalysed by adenylate kinase: adk (O1V66_12715).
IMP <=> Xanthosine 5'-phosphate. IMP + NAD+ + H2O <=> Xanthosine 5'-phosphate + NADH + H+ (R01130, EC 1.1.1.205). Catalysed by IMP dehydrogenase: guaB (O1V66_00740).
Xanthosine 5'-phosphate <=> Xanthine. Xanthosine 5'-phosphate + Diphosphate <=> Xanthine + 5-Phospho-alpha-D-ribose 1-diphosphate (R02142, EC 2.4.2.22, 2.4.2.8). Catalysed by hypoxanthine phosphoribosyltransferase: hpt (O1V66_14205); xanthine phosphoribosyltransferase: gpt (O1V66_00250).
Xanthosine 5'-phosphate <=> Xanthosine. Xanthosine 5'-phosphate + H2O <=> Xanthosine + Orthophosphate (R02719, EC 3.1.3.5). Catalysed by 5'/3'-nucleotidase: surE (O1V66_13930).
Xanthosine <=> Xanthine. Xanthosine + Orthophosphate <=> Xanthine + alpha-D-Ribose 1-phosphate (R02297, EC 2.4.2.1). Catalysed by purine-nucleoside phosphorylase: deoD (O1V66_14775).
Sulfate <=> Adenylyl sulfate. ATP + Sulfate <=> Diphosphate + Adenylyl sulfate (R00529, EC 2.7.7.4). Catalysed by sulfate adenylyltransferase subunit 1: cysN (O1V66_13965); sulfate adenylyltransferase subunit 2: cysD (O1V66_13970).
N-Acetylornithine <=> L-Ornithine. N-Acetylornithine + H2O <=> Acetate + L-Ornithine (R00669, EC 3.5.1.16). Catalysed by acetylornithine deacetylase: O1V66_01255, O1V66_03645, argE (O1V66_16610).
Ethanol <=> Acetaldehyde. Ethanol + NADP+ <=> Acetaldehyde + NADPH + H+ (R00746, EC 1.1.1.2). Catalysed by alcohol dehydrogenase (NADP+): O1V66_02420, O1V66_08820.
5-Phosphoribosylamine <=> 5-Phospho-alpha-D-ribose 1-diphosphate. 5-Phosphoribosylamine + Diphosphate + L-Glutamate <=> L-Glutamine + 5-Phospho-alpha-D-ribose 1-diphosphate + H2O (R01072, EC 2.4.2.14). Catalysed by amidophosphoribosyltransferase: purF (O1V66_02030).
L-Leucine <=> 4-Methyl-2-oxopentanoate. L-Leucine + 2-Oxoglutarate <=> 4-Methyl-2-oxopentanoate + L-Glutamate (R01090, EC 2.6.1.42). Catalysed by branched-chain amino acid aminotransferase: O1V66_16455.
alpha-D-Glucose <=> beta-D-Glucose (R01602, EC 5.1.3.3). Catalysed by aldose 1-epimerase: galM (O1V66_11995).
beta-D-Glucose <=> beta-D-Glucose 6-phosphate. ATP + beta-D-Glucose <=> ADP + beta-D-Glucose 6-phosphate (R01600, EC 2.7.1.2). Catalysed by glucokinase: glk.
Apo-[acyl-carrier protein] <=> Acyl-carrier protein. CoA + Apo-[acyl-carrier protein] <=> Adenosine 3',5'-bisphosphate + Acyl-carrier protein (R01625, EC 2.7.8.7). Catalysed by holo-[acyl-carrier protein] synthase: acpS (O1V66_13335); enterobactin synthetase component D / holo-[acyl-carrier protein] synthase: O1V66_08095.
alpha-D-Glucose <=> alpha-D-Glucose 6-phosphate. ATP + alpha-D-Glucose <=> ADP + alpha-D-Glucose 6-phosphate (R01786, EC 2.7.1.2). Catalysed by glucokinase: glk.
(S)-3-Hydroxybutanoyl-CoA <=> Acetoacetyl-CoA. (S)-3-Hydroxybutanoyl-CoA + NAD+ <=> Acetoacetyl-CoA + NADH + H+ (R01975, EC 1.1.1.35). Catalysed by 3-hydroxyacyl-CoA dehydrogenase / enoyl-CoA hydratase / 3-hydroxybutyryl-CoA epimerase / enoyl-CoA isomerase: fadB (O1V66_15980).
N-Acetylornithine <=> N-Acetyl-L-glutamate 5-semialdehyde. N-Acetylornithine + 2-Oxoglutarate <=> N-Acetyl-L-glutamate 5-semialdehyde + L-Glutamate (R02283, EC 2.6.1.11). Catalysed by acetylornithine/N-succinyldiaminopimelate aminotransferase: O1V66_18745.
Prunasin <=> Mandelonitrile. Prunasin + H2O <=> Mandelonitrile + D-Glucose (R02558, EC 3.2.1.21). Catalysed by beta-glucosidase: bglX.
(R,R)-Butane-2,3-diol <=> (R)-Acetoin. (R,R)-Butane-2,3-diol + NAD+ <=> (R)-Acetoin + NADH + H+ (R02946, EC 1.1.1.4). Catalysed by meso-butanediol dehydrogenase / (S,S)-butanediol dehydrogenase / diacetyl reductase: O1V66_03545.
Prunasin <=> Amygdalin. Prunasin + D-Glucose <=> Amygdalin + H2O (R02985, EC 3.2.1.21). Catalysed by beta-glucosidase: bglX.
(S)-3-Hydroxybutanoyl-CoA <=> Crotonoyl-CoA. (S)-3-Hydroxybutanoyl-CoA <=> Crotonoyl-CoA + H2O (R03026, EC 4.2.1.17). Catalysed by 3-hydroxyacyl-CoA dehydrogenase / enoyl-CoA hydratase / 3-hydroxybutyryl-CoA epimerase / enoyl-CoA isomerase: fadB.
(S,S)-Butane-2,3-diol <=> (S)-Acetoin. (S,S)-Butane-2,3-diol + NAD+ <=> (S)-Acetoin + NADH + H+ (R03707, EC 1.1.1.76). Catalysed by meso-butanediol dehydrogenase / (S,S)-butanediol dehydrogenase / diacetyl reductase: O1V66_03545; meso-butanediol dehydrogenase / (S,S)-butanediol dehydrogenase / diacetyl reductase: O1V66_16070.
5-Phosphoribosylamine <=> 5'-Phosphoribosylglycinamide. ATP + 5-Phosphoribosylamine + Glycine <=> ADP + Orthophosphate + 5'-Phosphoribosylglycinamide (R04144, EC 6.3.4.13). Catalysed by phosphoribosylamine---glycine ligase: purD (O1V66_15790).
5'-Phosphoribosylglycinamide <=> 5'-Phosphoribosyl-N-formylglycinamide. 10-Formyltetrahydrofolate + 5'-Phosphoribosylglycinamide <=> Tetrahydrofolate + 5'-Phosphoribosyl-N-formylglycinamide (R04325, EC 2.1.2.2). Catalysed by phosphoribosylglycinamide formyltransferase 1: purN (O1V66_00920).
5'-Phosphoribosyl-N-formylglycinamide <=> 2-(Formamido)-N1-(5'-phosphoribosyl)acetamidine. ATP + 5'-Phosphoribosyl-N-formylglycinamide + L-Glutamine + H2O <=> ADP + Orthophosphate + 2-(Formamido)-N1-(5'-phosphoribosyl)acetamidine + L-Glutamate (R04463, EC 6.3.5.3). Catalysed by phosphoribosylformylglycinamidine synthase: purL (O1V66_13300).
2-(Formamido)-N1-(5'-phosphoribosyl)acetamidine <=> Aminoimidazole ribotide. ATP + 2-(Formamido)-N1-(5'-phosphoribosyl)acetamidine <=> ADP + Orthophosphate + Aminoimidazole ribotide (R04208, EC 6.3.3.1). Catalysed by phosphoribosylformylglycinamidine cyclo-ligase: purM (O1V66_00925).
Aminoimidazole ribotide <=> 5-Carboxyamino-1-(5-phospho-D-ribosyl)imidazole. ATP + Aminoimidazole ribotide + HCO3- <=> ADP + Orthophosphate + 5-Carboxyamino-1-(5-phospho-D-ribosyl)imidazole (R07404, EC 6.3.4.18). Catalysed by 5-(carboxyamino)imidazole ribonucleotide synthase: purK (O1V66_12625).
5-Carboxyamino-1-(5-phospho-D-ribosyl)imidazole <=> 1-(5-Phospho-D-ribosyl)-5-amino-4-imidazolecarboxylate (R07405, EC 5.4.99.18). Catalysed by 5-(carboxyamino)imidazole ribonucleotide mutase: purE (O1V66_12620).
1-(5-Phospho-D-ribosyl)-5-amino-4-imidazolecarboxylate <=> 1-(5'-Phosphoribosyl)-5-amino-4-(N-succinocarboxamide)-imidazole. ATP + 1-(5-Phospho-D-ribosyl)-5-amino-4-imidazolecarboxylate + L-Aspartate <=> ADP + Orthophosphate + 1-(5'-Phosphoribosyl)-5-amino-4-(N-succinocarboxamide)-imidazole (R04591, EC 6.3.2.6). Catalysed by phosphoribosylaminoimidazole-succinocarboxamide synthase: O1V66_00980.
1-(5'-Phosphoribosyl)-5-amino-4-(N-succinocarboxamide)-imidazole <=> 1-(5'-Phosphoribosyl)-5-amino-4-imidazolecarboxamide. 1-(5'-Phosphoribosyl)-5-amino-4-(N-succinocarboxamide)-imidazole <=> Fumarate + 1-(5'-Phosphoribosyl)-5-amino-4-imidazolecarboxamide (R04559, EC 4.3.2.2). Catalysed by adenylosuccinate lyase: purB (O1V66_10370).
5'-Phosphoribosylglycinamide <=> 5'-Phosphoribosyl-N-formylglycinamide. Formate + ATP + 5'-Phosphoribosylglycinamide <=> ADP + Orthophosphate + 5'-Phosphoribosyl-N-formylglycinamide (R06974, EC 6.3.1.21). Catalysed by phosphoribosylglycinamide formyltransferase 2: purT (O1V66_10200).
(2S,3S)-3-Hydroxy-2-methylbutanoyl-CoA <=> 2-Methylacetoacetyl-CoA. (2S,3S)-3-Hydroxy-2-methylbutanoyl-CoA + NAD+ <=> 2-Methylacetoacetyl-CoA + NADH + H+ (R04203, EC 1.1.1.35). Catalysed by 3-hydroxyacyl-CoA dehydrogenase / enoyl-CoA hydratase / 3-hydroxybutyryl-CoA epimerase / enoyl-CoA isomerase: fadB.
(2S,3S)-3-Hydroxy-2-methylbutanoyl-CoA <=> 2-Methylbut-2-enoyl-CoA. (2S,3S)-3-Hydroxy-2-methylbutanoyl-CoA <=> 2-Methylbut-2-enoyl-CoA + H2O (R04204, EC 4.2.1.17). Catalysed by 3-hydroxyacyl-CoA dehydrogenase / enoyl-CoA hydratase / 3-hydroxybutyryl-CoA epimerase / enoyl-CoA isomerase: fadB.
2-Octaprenyl-6-methoxy-1,4-benzoquinone <=> 2-Octaprenyl-3-methyl-6-methoxy-1,4-benzoquinone. 2-Octaprenyl-6-methoxy-1,4-benzoquinone + S-Adenosyl-L-methionine <=> 2-Octaprenyl-3-methyl-6-methoxy-1,4-benzoquinone + S-Adenosyl-L-homocysteine (R04990). Catalysed by demethylmenaquinone methyltransferase / 2-methoxy-6-polyprenyl-1,4-benzoquinol methylase: ubiE.
2-Octaprenyl-3-methyl-5-hydroxy-6-methoxy-1,4-benzoquinone <=> Ubiquinone-8. 2-Octaprenyl-3-methyl-5-hydroxy-6-methoxy-1,4-benzoquinone + S-Adenosyl-L-methionine <=> Ubiquinone-8 + S-Adenosyl-L-homocysteine (R05614, EC 2.1.1.64). Catalysed by 2-polyprenyl-6-hydroxyphenyl methylase / 3-demethylubiquinone-9 3-methyltransferase: ubiG.
Ethanol <=> Acetaldehyde. Ethanol + Ubiquinone <=> Acetaldehyde + Ubiquinol (R09479, EC 1.1.5.5). Catalysed by alcohol dehydrogenase (quinone), cytochrome c subunit: O1V66_21045.
meso-2,3-Butanediol <=> (R)-Acetoin. meso-2,3-Butanediol + NAD+ <=> (R)-Acetoin + NADH + H+ (R10505, EC 1.1.1.-). Catalysed by meso-butanediol dehydrogenase / (S,S)-butanediol dehydrogenase / diacetyl reductase: O1V66_03545; meso-butanediol dehydrogenase / (S,S)-butanediol dehydrogenase / diacetyl reductase: O1V66_16070.
UDP-glucose <=> D-Glucose 1-phosphate. UTP + D-Glucose 1-phosphate <=> Diphosphate + UDP-glucose (R00289, EC 2.7.7.9). Catalysed by UTP--glucose-1-phosphate uridylyltransferase: galU (O1V66_05860).
D-Fructose <=> D-Fructose 6-phosphate. ATP + D-Fructose <=> ADP + D-Fructose 6-phosphate (R00760, EC 2.7.1.4). Catalysed by fructokinase: mak (O1V66_13205).
UDP-glucose <=> alpha,alpha'-Trehalose 6-phosphate. UDP-glucose + alpha-D-Glucose 6-phosphate <=> UDP + alpha,alpha'-Trehalose 6-phosphate (R02737, EC 2.4.1.15). Catalysed by trehalose 6-phosphate synthase: otsA (O1V66_03260).
alpha,alpha'-Trehalose 6-phosphate <=> alpha,alpha-Trehalose. alpha,alpha'-Trehalose 6-phosphate + H2O <=> alpha,alpha-Trehalose + Orthophosphate (R02778, EC 3.1.3.12). Catalysed by trehalose 6-phosphate phosphatase: otsB (O1V66_03265).
Prephytoene diphosphate <=> all-trans-Phytoene + Diphosphate (R07270, EC 2.5.1.32). Catalysed by 15-cis-phytoene synthase: O1V66_03960.
Enzyme N6-(dihydrolipoyl)lysine + NAD+ <=> Enzyme N6-(lipoyl)lysine + NADH + H+ (R07618, EC 1.8.1.4). Catalysed by dihydrolipoyl dehydrogenase: lpdA.
Sinigrin-6-phosphate + H2O <=> Allyl isothiocyanate + Sulfate + D-Glucose 6-phosphate (R13792, EC 3.2.1.86). Catalysed by 6-phospho-beta-glucosidase: ascB (O1V66_00485), O1V66_07320, O1V66_07325.

## Other genes on the map
glpE (O1V66_18550): thiosulfate sulfurtransferase GlpE [K02439; EC 2.8.1.1]
plsX (O1V66_10515): phosphate acyltransferase PlsX [K03621; EC 2.3.1.274]
O1V66_06580: nitrilase family protein [K12251; EC 3.5.1.53]
O1V66_19705: SCP2 domain-containing protein [K24843]

## Modules complete in this genome
Cysteine biosynthesis, serine => cysteine (M00021)
Shikimate pathway, phosphoenolpyruvate + erythrose-4P => chorismate (M00022)
Phenylalanine biosynthesis, chorismate => phenylpyruvate => phenylalanine (M00024)
C10-C20 isoprenoid biosynthesis, bacteria (M00364)
Ubiquinone biosynthesis, prokaryotes, chorismate (+ polyprenyl-PP) => ubiquinol (M00117)
Pantothenate biosynthesis, valine/L-aspartate => pantothenate (M00119)
C5 isoprenoid biosynthesis, non-mevalonate pathway (M00096)
Lycopene biosynthesis, geranylgeranyl-PP => lycopene (M00097)
Leucine biosynthesis, 2-oxoisovalerate => 2-oxoisocaproate (M00432)
Ubiquinone biosynthesis, O2-independent, prokaryotes, chorismate (+ polyprenyl-PP) => ubiquinol (M00989)

## Related pathways
Glycolysis / Gluconeogenesis; Citrate cycle (TCA cycle); Pentose phosphate pathway; Ascorbate and aldarate metabolism; Ubiquinone and other terpenoid-quinone biosynthesis; Arginine biosynthesis; Purine metabolism; Alanine, aspartate and glutamate metabolism; Glycine, serine and threonine metabolism; Monobactam biosynthesis; Cysteine and methionine metabolism; Valine, leucine and isoleucine degradation; Valine, leucine and isoleucine biosynthesis; Lysine biosynthesis; Carbapenem biosynthesis; Histidine metabolism; Tryptophan metabolism; Phenylalanine, tyrosine and tryptophan biosynthesis; Novobiocin biosynthesis; Phosphonate and phosphinate metabolism; Cyanoamino acid metabolism; Starch and sucrose metabolism; Streptomycin biosynthesis; Polyketide sugar unit biosynthesis; Glycerophospholipid metabolism; alpha-Linolenic acid metabolism; Glyoxylate and dicarboxylate metabolism; Butanoate metabolism; Riboflavin metabolism; Pantothenate and CoA biosynthesis; Porphyrin metabolism; Terpenoid backbone biosynthesis; Carotenoid biosynthesis; Biosynthesis of various plant secondary metabolites; Biosynthesis of siderophore group nonribosomal peptides
